Tropane, piperidine and pyridine alkaloid biosynthesis in an organism or community that the file does not name
Subsystem of 2025-01-08_Scott_draft-model-from-KBase_PHB_Michelle (C-CoMP-STC/GEM-mit1002), a genome-scale metabolic model of an organism or community that the file does not name. It holds 3 reactions.
The model file names no subsystems; reactions are grouped by the subsystem or pathway that their identifiers have in BiGG, VMH, KEGG or MetaCyc, so a group may be only a fragment of its pathway.

- 3 H+ + delta1-Piperideine-6-L-carboxylate => L-Pipecolate in the cytosol. rxn12064, no gene assigned.
- H2O + NAD + L-Lysine => NADH + NH3 + H+ + Allysine in the cytosol. L-Lysine:NAD+ 6-oxidoreductase (deaminating) (EC 1.4.1.18), no gene assigned.
- H2O + H+ + delta1-Piperideine-6-L-carboxylate => Allysine in the cytosol. (S)-2-Amino-6-oxohexanoate hydro-lyase (spontaneous), no gene assigned.